A KEGG organism pathway
Organism: Bacillus subtilis subsp. subtilis OH 131.1 (Prokaryotes > Bacteria > Bacilli > Bacillus)
Genes are placed on KEGG's reference pathway by orthology. The organism may not use every step.

Genes:
- srfAA (Q433_02085): peptide synthetase [K15654]
- srfAB (Q433_02090): srfAB [K15655]
- srfAC (Q433_02095): peptide synthetase [K15656]
- ppsCb (Q433_10825): ppsCb [K15666]
- ppsCa (Q433_10830): plipastatin synthetase [K15666]
- ppsD (Q433_10820): peptide synthase [K15667]
- ppsE (Q433_10815): ATP-dependent isoleucine adenylase [K15668]
- ppsA (Q433_10840): peptide synthase [K15664]
- ppsB (Q433_10835): peptide synthase [K15665]

This pathway is Nonribosomal peptide structures - Bacillus subtilis subsp. subtilis OH 131.1.
KEGG pathway bsus01054
Class: Metabolism > Metabolism of terpenoids and polyketides
